One subsystem of SRR22360834_bin.7 (ParkinsonLab/Chicken_microbiome), a genome-scale metabolic model of an organism or community that the file does not name: 3 reactions.

1. Acetate:CoA ligase (AMP-forming), EC 6.2.1.1
   ATP + CoA + Acetate => AMP + H+ + Acetyl-CoA + PPi  (cytosol)

2. ATP:acetate adenylyltransferase, EC 6.2.1.1
   ATP + Acetate => PPi + Acetyl adenylate  (cytosol)

3. acetyl adenylate:CoA acetyltransferase, EC 6.2.1.1
   CoA + Acetyl adenylate => AMP + H+ + Acetyl-CoA  (cytosol)

Subsystem: PWY-8328